One subsystem of AGORA2 Helicobacter pylori A45, a genome-scale metabolic model of Helicobacter pylori A45, version 2.01: 125 reactions and 106 genes.
Reactions are grouped by the subsystem they have in other AGORA2 strains.

1. Demand for ATP, Cytosolic
   ATP + H2O => ADP + H+ + phosphate  (cytoplasm)
   MetaNetX MNXR892

2. DNA replication
   => DNA replication  (cytoplasm)
   Genes: (WP_001916775.1 or C528_RS11355 or C528_RS16475 or C528_RS12580 or WP_025449283.1) and (WP_001917163.1 or C528_RS13565) and unknown gene and C528_RS09675 and C528_RS13445 and unknown genes and C528_RS14155 and (C528_RS16510 or WP_001917635.1) and unknown genes and (WP_001916653.1 or C528_RS10585) and C528_RS13115 and unknown gene and C528_RS10160 and unknown genes and C528_RS10590 and unknown genes and (WP_001916510.1 or C528_RS09750) and unknown genes

3. Protein biosynthesis
   => Protein biosynthesis  (cytoplasm)
   Genes: (WP_001917458.1 or C528_RS15475) and C528_RS13560 and C528_RS10495 and C528_RS13880 and C528_RS14230 and C528_RS13925 and unknown gene and C528_RS13935 and C528_RS10960 and C528_RS13895 and C528_RS13835 and C528_RS12555 and C528_RS13865 and C528_RS13870 and C528_RS13810 and C528_RS14235 and C528_RS12840 and C528_RS15210 and C528_RS13945 and C528_RS10150 and C528_RS13910 and C528_RS14310 and C528_RS13605 and C528_RS11320 and C528_RS14735 and C528_RS12465 and C528_RS12025 and C528_RS16340 and C528_RS10420 and C528_RS13830 and C528_RS13930 and C528_RS11520 and C528_RS13900 and C528_RS11805 and C528_RS13920 and C528_RS13875 and C528_RS14645 and C528_RS14740 and C528_RS12805 and C528_RS09395 and C528_RS13940 and C528_RS14630 and C528_RS13890 and C528_RS09115 and C528_RS13905 and C528_RS15020 and C528_RS13885 and C528_RS11330 and C528_RS14770 and C528_RS15240 and C528_RS14745 and C528_RS11525 and C528_RS10680 and (WP_001916483.1 or C528_RS09625) and C528_RS13825 and C528_RS13520 and C528_RS13820 and C528_RS13570 and C528_RS13950 and C528_RS14580 and unknown gene and C528_RS10465 and unknown gene and C528_RS13860 and C528_RS09940 and C528_RS14995 and C528_RS11555 and C528_RS15220 and C528_RS13915 and C528_RS14720 and C528_RS13855 and C528_RS12560 and C528_RS11035 and C528_RS13215 and C528_RS10635 and C528_RS11315 and C528_RS14715

4. RNA transcription
   => RNA transcription  (cytoplasm)
   Genes: unknown gene and (C528_RS13515 or WP_001917156.1) and C528_RS14725 and unknown genes and C528_RS13390 and C528_RS15235 and unknown gene and C528_RS10035 and (WP_001916540.1 or C528_RS09920) and C528_RS14725 and C528_RS13815 and (C528_RS11500 or WP_001916803.1)

Boundary reactions, cytoplasm, leaves the system: 4-Hydroxy-benzyl alcohol; 5-deoxyribose; 5-Methylthio-D-ribose; S-Adenosyl-4-methylthio-2-oxobutanoate; Sodium; Biotin; 5-Deoxyadenosine; L-homocysteine.

Boundary reactions, cytoplasm, both ways: 4,5-dihydroxy-2,3-pentanedione; Produced biomass; Sulfur.

Boundary reactions, extracellular, both ways: 7-Aminoclonazepam; chenodeoxycholate; Acetoacetate; Adenine; Adenosylcobalamin; 2-Oxoglutarate; L-alanine; L-alanyl-L-aspartate; L-alanyl-L-glutamine; L-alanyl-L-glutamate; L-alanylglycine; L-alanyl-L-histidine; L-alanyl-L-leucine; L-alanyl-L-threonine; 7-Amino Nitrozepam; L-arginine; L-asparagine; L-aspartate; Biotin; Butyrate; benzoate; Benzamide; calcium(2+); Cadmium; L-cysteinylglycine; Chloramphenicol; Cholate; Chloride; Carbon dioxide; Co2+; Cu2+; L-cysteine; Clonazepam; deoxycholic acid; laurate; glycochenodeoxycholate; Fe2+; Fe3+; Folate; Fumarate; D-Galactose; glycocholate; D-glucose; D-gluconate; L-glutamine; L-glutamate; Glycine; Glycyl-L-asparagine; Glycyl-L-aspartate; glycine betaine; Gly-Cys; Glycyl-L-glutamine; Glycyl-L-glutamate; Glycylleucine; Glycyl-L-methionine; Glycylphenylalanine; Glycylproline; Glycyl-L-tyrosine; proton; Water; Hydrogen sulfide; Hg2+; L-histidine; Hypoxanthine; L-isoleucine; potassium; L-lactate; L-leucine; L-malate; D-Methionine; L-methionine; L-methionyl-L-alanine; L-methionine-R-sulfoxide; L-Methionine Sulfoxide; magnesium; Mn2+; Menaquinone 8; Sodium; Nicotinamide; Nitrosochloramphenicol; Ammonium; nickel; Nitrazepam, Benzalin, Neozepam; O2; Lead; L-phenylalanine; Protoheme; hydrogenphosphate; Pimelate; (R)-Pantothenate; Diphosphate; L-proline; Putrescine; Pyridoxine; Pyruvate; Riboflavin; L-serine; sulfate; Spermidine; Succinate; Taurine; taurocholate; taurochenodeoxycholate; Taurodeoxycholic acid; Thiamin; Thymidine; tetradecanoate (n-C14:0); Urea; L-valine; Zinc.

Genes: WP_001916775.1, C528_RS11355, C528_RS16475, C528_RS12580, WP_025449283.1, WP_001917163.1, C528_RS13565, C528_RS09675, C528_RS13445, C528_RS14155, C528_RS16510, WP_001917635.1, WP_001916653.1, C528_RS10585, C528_RS13115, C528_RS10160, C528_RS10590, WP_001916510.1, C528_RS09750, WP_001917458.1, C528_RS15475, C528_RS13560, C528_RS10495, C528_RS13880, C528_RS14230, C528_RS13925, C528_RS13935, C528_RS10960, C528_RS13895, C528_RS13835, C528_RS12555, C528_RS13865, C528_RS13870, C528_RS13810, C528_RS14235, C528_RS12840, C528_RS15210, C528_RS13945, C528_RS10150, C528_RS13910, C528_RS14310, C528_RS13605, C528_RS11320, C528_RS14735, C528_RS12465, C528_RS12025, C528_RS16340, C528_RS10420, C528_RS13830, C528_RS13930, C528_RS11520, C528_RS13900, C528_RS11805, C528_RS13920, C528_RS13875, C528_RS14645, C528_RS14740, C528_RS12805, C528_RS09395, C528_RS13940, C528_RS14630, C528_RS13890, C528_RS09115, C528_RS13905, C528_RS15020, C528_RS13885, C528_RS11330, C528_RS14770, C528_RS15240, C528_RS14745, C528_RS11525, C528_RS10680, WP_001916483.1, C528_RS09625, C528_RS13825, C528_RS13520, C528_RS13820, C528_RS13570, C528_RS13950, C528_RS14580, C528_RS10465, C528_RS13860, C528_RS09940, C528_RS14995, C528_RS11555, C528_RS15220, C528_RS13915, C528_RS14720, C528_RS13855, C528_RS12560, C528_RS11035, C528_RS13215, C528_RS10635, C528_RS11315, C528_RS14715, C528_RS13515, WP_001917156.1, C528_RS14725, C528_RS13390, C528_RS15235, C528_RS10035, WP_001916540.1, C528_RS09920, C528_RS13815, C528_RS11500, WP_001916803.1

Subsystem: Exchange/demand reaction